Fatty acid synthesis in Campylobacter subantarcticus LMG 24374
Subsystem of AGORA2 Campylobacter subantarcticus LMG 24374, a genome-scale metabolic model of Campylobacter subantarcticus LMG 24374, version 2.01. It holds 102 reactions and 9 genes.

reaction | equation | compartment | EC | gene rule | PMID
3-hydroxyacyl-[acyl-carrier-protein] dehydratase (n-C12:1) | (R)-3-hydroxy-cis-dodec-5-enoyl-[acyl-carrier protein] → H2O + trans-3-cis-5-dodecenoyl-[acyl-carrier protein] | cytosol | 4.2.1.59 | CSUB8521_RS07960 | -
3-hydroxyacyl-[acyl-carrier-protein] dehydratase (n-C14:1) | (R)-3-hydroxy-cis-myristol-7-eoyl-[acyl-carrier protein] → H2O + trans-3-cis-7-myristoleoyl-[acyl-carrier protein] | cytosol | 4.2.1.59 | CSUB8521_RS07960 | -
3-hydroxyacyl-[acyl-carrier-protein] dehydratase (n-C18:1) | (R)-3-hydroxy-cis-vacc-11-enoyl-[acyl-carrier protein] → H2O + trans-3-cis-11-vacceoyl-[acyl-carrier protein] | cytosol | 4.2.1.59 | CSUB8521_RS07960 | -
3-oxoacyl-[acyl-carrier-protein] synthase (n-C10:0) | H+ + Malonyl-[acyl-carrier protein] + Octanoyl-ACP (n-C8:0ACP) → 3-Oxodecanoyl-[acyl-carrier protein] + acyl carrier protein + CO2 | cytosol | 2.3.1.41 | CSUB8521_RS01510 and (CSUB8521_RS07490 or CSUB8521_RS07610) | -
3-oxoacyl-[acyl-carrier-protein] reductase (n-C10:0) | 3-Oxodecanoyl-[acyl-carrier protein] + H+ + NADPH ⇌ (R)-3-Hydroxydecanoyl-[acyl-carrier protein] + NADP+ | cytosol | 1.1.1.100 | CSUB8521_RS01365 or CSUB8521_RS03320 or CSUB8521_RS01425 | -
3-hydroxyacyl-[acyl-carrier-protein] dehydratase (n-C10:0) | (R)-3-Hydroxydecanoyl-[acyl-carrier protein] → H2O + trans-Dec-2-enoyl-[acyl-carrier protein] | cytosol | 4.2.1.59 | CSUB8521_RS07960 | -
acyl-[acyl-carrier-protein] synthetase  (n-C14:1) | acyl carrier protein + ATP + tetradecenoate (n-C14:1) → AMP + Diphosphate + cis-tetradec-7-enoyl-[acyl-carrier protein] (n-C14:1) | cytosol | 6.2.1.20 | CSUB8521_RS01505 | -
acyl-[acyl-carrier-protein] synthetase  (n-C16:1) | acyl carrier protein + ATP + Hexadecenoate (n-C16:1) → AMP + cis-hexadec-9-enoyl-[acyl-carrier protein] (n-C16:1) + Diphosphate | cytosol | - | CSUB8521_RS01505 | -
acyl-[acyl-carrier-protein] synthetase  (n-C12:0) | acyl carrier protein + ATP + laurate → AMP + Dodecanoyl-ACP (n-C12:0ACP) + Diphosphate | cytosol | 6.2.1.20 | CSUB8521_RS01505 | -
3-oxoacyl-[acyl-carrier-protein] synthase (n-C14:0) | Dodecanoyl-ACP (n-C12:0ACP) + H+ + Malonyl-[acyl-carrier protein] → 3-Oxotetradecanoyl-[acyl-carrier protein] + acyl carrier protein + CO2 | cytosol | 2.3.1.41 | CSUB8521_RS01510 and (CSUB8521_RS07610 or CSUB8521_RS07490) | -
3-oxoacyl-[acyl-carrier-protein] reductase (n-C14:0) | 3-Oxotetradecanoyl-[acyl-carrier protein] + H+ + NADPH ⇌ (R)-3-Hydroxytetradecanoyl-[acyl-carrier protein] + NADP+ | cytosol | 1.1.1.100 | CSUB8521_RS01365 or CSUB8521_RS03320 or CSUB8521_RS01425 | -
3-hydroxyacyl-[acyl-carrier-protein] dehydratase (n-C14:0) | (R)-3-Hydroxytetradecanoyl-[acyl-carrier protein] → H2O + trans-Tetradec-2-enoyl-[acyl-carrier protein] | cytosol | 4.2.1.59 | CSUB8521_RS07960 | -
acyl-[acyl-carrier-protein] synthetase  (n-C10:0) | acyl carrier protein + ATP + Decanoate (n-C10:0) → AMP + Decanoyl-ACP (n-C10:0ACP) + Diphosphate | cytosol | 6.2.1.20 | CSUB8521_RS01505 | -
3-oxoacyl-[acyl-carrier-protein] synthase (n-C12:0) | Decanoyl-ACP (n-C10:0ACP) + H+ + Malonyl-[acyl-carrier protein] → 3-Oxododecanoyl-[acyl-carrier protein] + acyl carrier protein + CO2 | cytosol | 2.3.1.41 | (CSUB8521_RS07610 or CSUB8521_RS07490) and CSUB8521_RS01510 | -
3-oxoacyl-[acyl-carrier-protein] reductase (n-C12:0) | 3-Oxododecanoyl-[acyl-carrier protein] + H+ + NADPH ⇌ (R)-3-Hydroxydodecanoyl-[acyl-carrier protein] + NADP+ | cytosol | 1.1.1.100 | CSUB8521_RS01425 or CSUB8521_RS03320 or CSUB8521_RS01365 | -
3-hydroxyacyl-[acyl-carrier-protein] dehydratase (n-C12:0) | (R)-3-Hydroxydodecanoyl-[acyl-carrier protein] → H2O + trans-Dodec-2-enoyl-[acyl-carrier protein] | cytosol | 4.2.1.59 | CSUB8521_RS07960 | -
10-methyl-undecanoyl-ACPmalonyl-[acyl-carrier-protein] C-acyltransferase (decarboxylating) | 10-methyl-undecanoyl-ACP + H+ + Malonyl-[acyl-carrier protein] → 12-methyl-3-oxo-tridecanoyl-ACP + acyl carrier protein + CO2 | cytosol | 2.3.1.41 | (CSUB8521_RS07610 or CSUB8521_RS07490) and CSUB8521_RS01510 | -
12-methyl-3-oxo-tridecanoyl-ACPNADP+ oxidoreductase | 12-methyl-3-oxo-tridecanoyl-ACP + H+ + NADPH ⇌ 12-methyl-3-hydroxy-tridecanoyl-ACP + NADP+ | cytosol | 1.1.1.100 | CSUB8521_RS01365 or CSUB8521_RS03320 or CSUB8521_RS01425 | -
12-methyl-tridecanoyl-ACPmalonyl-[acyl-carrier-protein] C-acyltransferase (decarboxylating) | 12-methyl-tridecanoyl-ACP + H+ + Malonyl-[acyl-carrier protein] → 14-methyl-3-oxo-pentadecanoyl-ACP + acyl carrier protein + CO2 | cytosol | 2.3.1.41 | (CSUB8521_RS07490 or CSUB8521_RS07610) and CSUB8521_RS01510 | -
14-methyl-3-oxo-pentadecanoyl-ACPNADP+ oxidoreductase | 14-methyl-3-oxo-pentadecanoyl-ACP + H+ + NADPH ⇌ 14-methyl-3-hydroxy-pentadecanoyl-ACP + NADP+ | cytosol | 1.1.1.100 | CSUB8521_RS01425 or CSUB8521_RS01365 or CSUB8521_RS03320 | -
3-oxoacyl-[acyl-carrier-protein] synthase (n-C16:0) | H+ + Malonyl-[acyl-carrier protein] + Myristoyl-ACP (n-C14:0ACP) → 3-Oxohexadecanoyl-[acyl-carrier protein] + acyl carrier protein + CO2 | cytosol | 2.3.1.41 | (CSUB8521_RS07490 or CSUB8521_RS07610) and CSUB8521_RS01510 | -
3-oxoacyl-[acyl-carrier-protein] reductase (n-C16:0) | 3-Oxohexadecanoyl-[acyl-carrier protein] + H+ + NADPH ⇌ R-3-hydroxypalmitoyl-[acyl-carrier protein] + NADP+ | cytosol | 1.1.1.100 | CSUB8521_RS01425 or CSUB8521_RS03320 or CSUB8521_RS01365 | -
3-hydroxyacyl-[acyl-carrier-protein] dehydratase (n-C16:0) | R-3-hydroxypalmitoyl-[acyl-carrier protein] → H2O + trans-Hexadec-2-enoyl-[acyl-carrier protein] | cytosol | 4.2.1.59 | CSUB8521_RS07960 | -
3-oxoacyl-[acyl-carrier-protein] synthase (n-C18:0) | H+ + Malonyl-[acyl-carrier protein] + Palmitoyl-ACP (n-C16:0ACP) → 3-Oxooctadecanoyl-[acyl-carrier protein] + acyl carrier protein + CO2 | cytosol | 2.3.1.41 | CSUB8521_RS01510 and (CSUB8521_RS07490 or CSUB8521_RS07610) | -
3-oxoacyl-[acyl-carrier-protein] reductase (n-C18:0) | 3-Oxooctadecanoyl-[acyl-carrier protein] + H+ + NADPH ⇌ (R)-3-Hydroxyoctadecanoyl-[acyl-carrier protein] + NADP+ | cytosol | 1.1.1.100 | CSUB8521_RS01425 or CSUB8521_RS01365 or CSUB8521_RS03320 | -
3-hydroxyacyl-[acyl-carrier-protein] dehydratase (n-C18:0) | (R)-3-Hydroxyoctadecanoyl-[acyl-carrier protein] → H2O + trans-octadec-2-enoyl-[acyl-carrier protein] | cytosol | 4.2.1.59 | CSUB8521_RS07960 | -
2-methylpropionyl-ACPmalonyl-[acyl-carrier-protein] C-acyltransferase (decarboxylating) | 2-methylpropionyl-ACP,isobutyryl-ACP + H+ + Malonyl-[acyl-carrier protein] → 4-methyl-3-oxo-pentanoyl-ACP + acyl carrier protein + CO2 | cytosol | 2.3.1.41 | CSUB8521_RS01510 and (CSUB8521_RS07490 or CSUB8521_RS07610) | -
4-methyl-3-oxo-pentanoyl-ACPNADP+ oxidoreductase | 4-methyl-3-oxo-pentanoyl-ACP + H+ + NADPH ⇌ 4-methyl-3-hydroxy-pentanoyl-ACP + NADP+ | cytosol | 1.1.1.100 | CSUB8521_RS01425 or CSUB8521_RS01365 or CSUB8521_RS03320 | -
3-methylbutanoyl-ACPmalonyl-[acyl-carrier-protein] C-acyltransferase (decarboxylating) | 3-methylbutanoyl-ACP,isovaleryl-ACP + H+ + Malonyl-[acyl-carrier protein] → 5-methyl-3-oxo-hexanoyl-ACP + acyl carrier protein + CO2 | cytosol | 2.3.1.41 | (CSUB8521_RS07610 or CSUB8521_RS07490) and CSUB8521_RS01510 | -
5-methyl-3-oxo-hexanoyl-ACPNADP+ oxidoreductase | 5-methyl-3-oxo-hexanoyl-ACP + H+ + NADPH ⇌ 5-methyl-3-hydroxy-hexanoyl-ACP + NADP+ | cytosol | 1.1.1.100 | CSUB8521_RS01425 or CSUB8521_RS03320 or CSUB8521_RS01365 | -
5-methyl-3-hydroxy-hexanoyl-ACP hydro-lyase | 5-methyl-3-hydroxy-hexanoyl-ACP → 5-methyl-trans-hex-2-enoyl-ACP + H2O | cytosol | 4.2.1.59 | CSUB8521_RS07960 | -
5mthex2eACP[c][e]:nad[c]P+ oxidoreductase (A-specific) | 5-methyl-trans-hex-2-enoyl-ACP + H+ + NADPH → 5-methyl-hexanoyl-ACP + NADP+ | cytosol | 1.3.1.10 | - | -
5-methyl-hexanoyl-ACPmalonyl-[acyl-carrier-protein] C-acyltransferase (decarboxylating) | 5-methyl-hexanoyl-ACP + H+ + Malonyl-[acyl-carrier protein] → 7-methyl-3-oxo-octanoyl-ACP + acyl carrier protein + CO2 | cytosol | 2.3.1.41 | (CSUB8521_RS07490 or CSUB8521_RS07610) and CSUB8521_RS01510 | -
7-methyl-3-oxo-octanoyl-ACPNADP+ oxidoreductase | 7-methyl-3-oxo-octanoyl-ACP + H+ + NADPH ⇌ 7-methyl-3-hydroxy-octanoyl-ACP + NADP+ | cytosol | 1.1.1.100 | CSUB8521_RS03320 or CSUB8521_RS01365 or CSUB8521_RS01425 | -
7-methyl-3-hydroxy-octanoyl-ACP hydro-lyase | 7-methyl-3-hydroxy-octanoyl-ACP → 7-methyl-trans-oct-2-enoyl-ACP + H2O | cytosol | 4.2.1.59 | CSUB8521_RS07960 | -
7-methyl-trans-oct-2-enoyl-ACPNAD+ oxidoreductase (A-specific) | 7-methyl-trans-oct-2-enoyl-ACP + H+ + NADH → 7-methyl-octanoyl-ACP + NAD+ | cytosol | 1.3.1.9 | - | -
7-methyl-octanoyl-ACPmalonyl-[acyl-carrier-protein] C-acyltransferase (decarboxylating) | 7-methyl-octanoyl-ACP + H+ + Malonyl-[acyl-carrier protein] → 9-methyl-3-oxo-decanoyl-ACP + acyl carrier protein + CO2 | cytosol | 2.3.1.41 | CSUB8521_RS01510 and (CSUB8521_RS07490 or CSUB8521_RS07610) | -
9-methyl-3-oxo-decanoyl-ACPNADP+ oxidoreductase | 9-methyl-3-oxo-decanoyl-ACP + H+ + NADPH ⇌ 9-methyl-3-hydroxy-decanoyl-ACP + NADP+ | cytosol | 1.1.1.100 | CSUB8521_RS01425 or CSUB8521_RS03320 or CSUB8521_RS01365 | -
9-methyl-3-hydroxy-decanoyl-ACP hydro-lyase | 9-methyl-3-hydroxy-decanoyl-ACP → 9-methyl-trans-dec-2-enoyl-ACP + H2O | cytosol | 4.2.1.59 | CSUB8521_RS07960 | -
9-methyl-trans-dec-2-enoyl-ACPNAD+ oxidoreductase (A-specific) | 9-methyl-trans-dec-2-enoyl-ACP + H+ + NADH → 9-methyl-decanoyl-ACP + NAD+ | cytosol | 1.3.1.9 | - | -
9-methyl-decanoyl-ACPmalonyl-[acyl-carrier-protein] C-acyltransferase (decarboxylating) | 9-methyl-decanoyl-ACP + H+ + Malonyl-[acyl-carrier protein] → 11-methyl-3-oxo-dodecanoyl-ACP + acyl carrier protein + CO2 | cytosol | 2.3.1.41 | CSUB8521_RS01510 and (CSUB8521_RS07490 or CSUB8521_RS07610) | -
11-methyl-3-oxo-dodecanoyl-ACPNADP+ oxidoreductase | 11-methyl-3-oxo-dodecanoyl-ACP + H+ + NADPH ⇌ 11-methyl-3-hydroxy-dodecanoyl-ACP + NADP+ | cytosol | 1.1.1.100 | CSUB8521_RS01425 or CSUB8521_RS03320 or CSUB8521_RS01365 | -
11-methyl-3-hydroxy-dodecanoyl-ACP hydro-lyase | 11-methyl-3-hydroxy-dodecanoyl-ACP → 11-methyl-trans-dodec-2-enoyl-ACP + H2O | cytosol | 4.2.1.59 | CSUB8521_RS07960 | -
11-methyl-trans-dodec-2-enoyl-ACPNAD+ oxidoreductase (A-specific) | 11-methyl-trans-dodec-2-enoyl-ACP + H+ + NADH → 11-methyl-dodecanoyl-ACP + NAD+ | cytosol | 1.3.1.9 | - | -
11-methyl-dodecanoyl-ACPmalonyl-[acyl-carrier-protein] C-acyltransferase (decarboxylating) | 11-methyl-dodecanoyl-ACP + H+ + Malonyl-[acyl-carrier protein] → 13-methyl-3-oxo-tetra-decanoyl-ACP + acyl carrier protein + CO2 | cytosol | 2.3.1.41 | (CSUB8521_RS07610 or CSUB8521_RS07490) and CSUB8521_RS01510 | -
13-methyl-3-oxo-tetra-decanoyl-ACPNADP+ oxidoreductase | 13-methyl-3-oxo-tetra-decanoyl-ACP + H+ + NADPH ⇌ 13-methyl-3-hydroxy-tetra-decanoyl-ACP + NADP+ | cytosol | 1.1.1.100 | CSUB8521_RS01365 or CSUB8521_RS03320 or CSUB8521_RS01425 | -
13-methyl-3-hydroxy-tetra-decanoyl-ACP hydro-lyase | 13-methyl-3-hydroxy-tetra-decanoyl-ACP → 13-methyl-trans-tetra-dec-2-enoyl-ACP + H2O | cytosol | 4.2.1.59 | CSUB8521_RS07960 | -
13-methyl-trans-tetra-dec-2-enoyl-ACPNAD+ oxidoreductase (A-specific) | 13-methyl-trans-tetra-dec-2-enoyl-ACP + H+ + NADH → 13-methyl-tetra-decanoyl-ACP + NAD+ | cytosol | 1.3.1.9 | - | -
13-methyl-tetra-decanoyl-ACPmalonyl-[acyl-carrier-protein] C-acyltransferase (decarboxylating) | 13-methyl-tetra-decanoyl-ACP + H+ + Malonyl-[acyl-carrier protein] → 15-methyl-3-oxo-hexa-decanoyl-ACP + acyl carrier protein + CO2 | cytosol | 2.3.1.41 | CSUB8521_RS01510 and (CSUB8521_RS07490 or CSUB8521_RS07610) | -
15-methyl-3-oxo-hexa-decanoyl-ACPNADP+ oxidoreductase | 15-methyl-3-oxo-hexa-decanoyl-ACP + H+ + NADPH ⇌ 15-methyl-3-hydroxy-hexa-decanoyl-ACP + NADP+ | cytosol | 1.1.1.100 | CSUB8521_RS01425 or CSUB8521_RS03320 or CSUB8521_RS01365 | -
15-methyl-3-hydroxy-hexa-decanoyl-ACP hydro-lyase | 15-methyl-3-hydroxy-hexa-decanoyl-ACP → 15-methyl-trans-hexa-dec-2-enoyl-ACP + H2O | cytosol | 4.2.1.59 | CSUB8521_RS07960 | -
15mtpalm2eACP[c][e]:nad[c]P+ oxidoreductase (A-specific) | 15-methyl-trans-hexa-dec-2-enoyl-ACP + H+ + NADPH → 15-methyl-hexa-decanoyl-ACP + NADP+ | cytosol | 1.3.1.10 | - | -
4-methyl-3-oxo-hexanoyl-ACPmalonyl-[acyl-carrier-protein] C-acyltransferase (decarboxylating) | 2-methylbutanoyl-ACP,2-methylbutyryl-ACP + H+ + Malonyl-[acyl-carrier protein] → 4-methyl-3-oxo-hexanoyl-ACP + acyl carrier protein + CO2 | cytosol | 2.3.1.41 | (CSUB8521_RS07610 or CSUB8521_RS07490) and CSUB8521_RS01510 | -
4-methyl-3-oxo-hexanoyl-ACPNADP+ oxidoreductase | 4-methyl-3-oxo-hexanoyl-ACP + H+ + NADPH ⇌ 4-methyl-3-hydroxy-hexanoyl-ACP + NADP+ | cytosol | 1.1.1.100 | CSUB8521_RS01425 or CSUB8521_RS01365 or CSUB8521_RS03320 | -
4-methyl-3-hydroxy-hexanoyl-ACP hydro-lyase | 4-methyl-3-hydroxy-hexanoyl-ACP → 4-methyl-trans-hex-2-enoyl-ACP + H2O | cytosol | 4.2.1.59 | CSUB8521_RS07960 | -
4mthex2eACP[c][e]:nad[c]P+ oxidoreductase (A-specific) | 4-methyl-trans-hex-2-enoyl-ACP + H+ + NADPH → 4-methyl-hexanoyl-ACP + NADP+ | cytosol | 1.3.1.10 | - | -
4-methyl-hexanoyl-ACPmalonyl-[acyl-carrier-protein] C-acyltransferase (decarboxylating) | 4-methyl-hexanoyl-ACP + H+ + Malonyl-[acyl-carrier protein] → 6-methyl-3-oxo-octanoyl-ACP + acyl carrier protein + CO2 | cytosol | 2.3.1.41 | (CSUB8521_RS07610 or CSUB8521_RS07490) and CSUB8521_RS01510 | -
6-methyl-3-oxo-octanoyl-ACPNADP+ oxidoreductase | 6-methyl-3-oxo-octanoyl-ACP + H+ + NADPH ⇌ 6-methyl-3-hydroxy-octanoyl-ACP + NADP+ | cytosol | 1.1.1.100 | CSUB8521_RS01425 or CSUB8521_RS01365 or CSUB8521_RS03320 | -
6-methyl-3-hydroxy-octanoyl-ACP hydro-lyase | 6-methyl-3-hydroxy-octanoyl-ACP → 6-methyl-trans-oct-2-enoyl-ACP + H2O | cytosol | 4.2.1.59 | CSUB8521_RS07960 | -
6-methyl-trans-oct-2-enoyl-ACPNAD+ oxidoreductase (A-specific) | 6-methyl-trans-oct-2-enoyl-ACP + H+ + NADH → 6-methyl-octanoyl-ACP + NAD+ | cytosol | 1.3.1.9 | - | -
6-methyl-octanoyl-ACPmalonyl-[acyl-carrier-protein] C-acyltransferase (decarboxylating) | 6-methyl-octanoyl-ACP + H+ + Malonyl-[acyl-carrier protein] → 8-methyl-3-oxo-decanoyl-ACP + acyl carrier protein + CO2 | cytosol | 2.3.1.41 | (CSUB8521_RS07610 or CSUB8521_RS07490) and CSUB8521_RS01510 | -
8-methyl-3-oxo-decanoyl-ACPNADP+ oxidoreductase | 8-methyl-3-oxo-decanoyl-ACP + H+ + NADPH ⇌ 8-methyl-3-hydroxy-decanoyl-ACP + NADP+ | cytosol | 1.1.1.100 | CSUB8521_RS01365 or CSUB8521_RS03320 or CSUB8521_RS01425 | -
8-methyl-3-hydroxy-decanoyl-ACP hydro-lyase | 8-methyl-3-hydroxy-decanoyl-ACP → 8-methyl-trans-dec-2-enoyl-ACP + H2O | cytosol | 4.2.1.59 | CSUB8521_RS07960 | -
8-methyl-trans-dec-2-enoyl-ACPNAD+ oxidoreductase (A-specific) | 8-methyl-trans-dec-2-enoyl-ACP + H+ + NADH → 8-methyl-decanoyl-ACP + NAD+ | cytosol | 1.3.1.9 | - | -
8-methyl-decanoyl-ACPmalonyl-[acyl-carrier-protein] C-acyltransferase (decarboxylating) | 8-methyl-decanoyl-ACP + H+ + Malonyl-[acyl-carrier protein] → 10-methyl-3-oxo-dodecanoyl-ACP + acyl carrier protein + CO2 | cytosol | 2.3.1.41 | CSUB8521_RS01510 and (CSUB8521_RS07610 or CSUB8521_RS07490) | -
10-methyl-3-oxo-dodecanoyl-ACPNADP+ oxidoreductase | 10-methyl-3-oxo-dodecanoyl-ACP + H+ + NADPH ⇌ 10-methyl-3-hydroxy-dodecanoyl-ACP + NADP+ | cytosol | 1.1.1.100 | CSUB8521_RS01425 or CSUB8521_RS01365 or CSUB8521_RS03320 | -
10-methyl-3-hydroxy-dodecanoyl-ACP hydro-lyase | 10-methyl-3-hydroxy-dodecanoyl-ACP → 10-methyl-trans-dodec-2-enoyl-ACP + H2O | cytosol | 4.2.1.59 | CSUB8521_RS07960 | -
10mtddec2eACP[c][e]:nad[c]P+ oxidoreductase (A-specific) | 10-methyl-trans-dodec-2-enoyl-ACP + H+ + NADPH → 10-methyl-dodecanoyl-ACP + NADP+ | cytosol | 1.3.1.10 | - | -
10-methyl-dodecanoyl-ACPmalonyl-[acyl-carrier-protein] C-acyltransferase (decarboxylating) | 10-methyl-dodecanoyl-ACP + H+ + Malonyl-[acyl-carrier protein] → 12-methyl-3-oxo-tetra-decanoyl-ACP + acyl carrier protein + CO2 | cytosol | 2.3.1.41 | (CSUB8521_RS07490 or CSUB8521_RS07610) and CSUB8521_RS01510 | -
12-methyl-3-oxo-tetra-decanoyl-ACPNADP+ oxidoreductase | 12-methyl-3-oxo-tetra-decanoyl-ACP + H+ + NADPH ⇌ 12-methyl-3-hydroxy-tetra-decanoyl-ACP + NADP+ | cytosol | 1.1.1.100 | CSUB8521_RS03320 or CSUB8521_RS01365 or CSUB8521_RS01425 | -
12-methyl-3-hydroxy-tetra-decanoyl-ACP hydro-lyase | 12-methyl-3-hydroxy-tetra-decanoyl-ACP → 12-methyl-trans-tetra-dec-2-enoyl-ACP + H2O | cytosol | 4.2.1.59 | CSUB8521_RS07960 | -
12-methyl-trans-tetra-dec-2-enoyl-ACPNAD+ oxidoreductase (A-specific) | 12-methyl-trans-tetra-dec-2-enoyl-ACP + H+ + NADH → 12-methyl-tetra-decanoyl-ACP + NAD+ | cytosol | 1.3.1.9 | - | -
12-methyl-tetra-decanoyl-ACPmalonyl-[acyl-carrier-protein] C-acyltransferase (decarboxylating) | 12-methyl-tetra-decanoyl-ACP + H+ + Malonyl-[acyl-carrier protein] → 14-methyl-3-oxo-hexa-decanoyl-ACP + acyl carrier protein + CO2 | cytosol | 2.3.1.41 | (CSUB8521_RS07610 or CSUB8521_RS07490) and CSUB8521_RS01510 | -
14-methyl-3-oxo-hexa-decanoyl-ACPNADP+ oxidoreductase | 14-methyl-3-oxo-hexa-decanoyl-ACP + H+ + NADPH ⇌ 14-methyl-3-hydroxy-hexa-decanoyl-ACP + NADP+ | cytosol | 1.1.1.100 | CSUB8521_RS01425 or CSUB8521_RS01365 or CSUB8521_RS03320 | -
14-methyl-3-hydroxy-hexa-decanoyl-ACP hydro-lyase | 14-methyl-3-hydroxy-hexa-decanoyl-ACP → 14-methyl-trans-hexa-dec-2-enoyl-ACP + H2O | cytosol | 4.2.1.59 | CSUB8521_RS07960 | -
14mtpalm2eACP[c][e]:nad[c]P+ oxidoreductase (A-specific) | 14-methyl-trans-hexa-dec-2-enoyl-ACP + H+ + NADPH → 14-methyl-hexa-decanoyl-ACP + NADP+ | cytosol | 1.3.1.10 | - | -
4-methyl-pentanoyl-ACPmalonyl-[acyl-carrier-protein] C-acyltransferase (decarboxylating) | 4-methyl-pentanoyl-ACP + H+ + Malonyl-[acyl-carrier protein] → 6-methyl-3-oxo-heptanoyl-ACP + acyl carrier protein + CO2 | cytosol | 2.3.1.41 | (CSUB8521_RS07490 or CSUB8521_RS07610) and CSUB8521_RS01510 | -
6-methyl-3-oxo-heptanoyl-ACPNADP+ oxidoreductase | 6-methyl-3-oxo-heptanoyl-ACP + H+ + NADPH ⇌ 6-methyl-3-hydroxy-heptanoyl-ACP + NADP+ | cytosol | 1.1.1.100 | CSUB8521_RS01425 or CSUB8521_RS03320 or CSUB8521_RS01365 | -
3-oxoacyl-[acyl-carrier-protein] synthase (n-C6:0) | Butyryl-ACP (n-C4:0ACP) + H+ + Malonyl-[acyl-carrier protein] → 3-Oxohexanoyl-[acyl-carrier protein] + acyl carrier protein + CO2 | cytosol | 2.3.1.41 | (CSUB8521_RS07490 or CSUB8521_RS07610) and CSUB8521_RS01510 | -
3-oxoacyl-[acyl-carrier-protein] reductase (n-C6:0) | 3-Oxohexanoyl-[acyl-carrier protein] + H+ + NADPH ⇌ (R)-3-Hydroxyhexanoyl-[acyl-carrier protein] + NADP+ | cytosol | 1.1.1.100 | CSUB8521_RS01425 or CSUB8521_RS03320 or CSUB8521_RS01365 | -
3-hydroxyacyl-[acyl-carrier-protein] dehydratase (n-C6:0) | (R)-3-Hydroxyhexanoyl-[acyl-carrier protein] → H2O + trans-Hex-2-enoyl-[acyl-carrier protein] | cytosol | 4.2.1.59 | CSUB8521_RS07960 | -
6-methyl-heptanoyl-ACPmalonyl-[acyl-carrier-protein] C-acyltransferase (decarboxylating) | 6-methyl-heptanoyl-ACP + H+ + Malonyl-[acyl-carrier protein] → 8-methyl-3-oxo-nonanoyl-ACP + acyl carrier protein + CO2 | cytosol | 2.3.1.41 | CSUB8521_RS01510 and (CSUB8521_RS07610 or CSUB8521_RS07490) | -
8-methyl-3-oxo-nonanoyl-ACPNADP+ oxidoreductase | 8-methyl-3-oxo-nonanoyl-ACP + H+ + NADPH ⇌ 8-methyl-3-hydroxy-nonanoyl-ACP + NADP+ | cytosol | 1.1.1.100 | CSUB8521_RS01425 or CSUB8521_RS03320 or CSUB8521_RS01365 | -
3-oxoacyl-[acyl-carrier-protein] synthase (n-C8:0) | H+ + Hexanoyl-ACP (n-C6:0ACP) + Malonyl-[acyl-carrier protein] → 3-Oxooctanoyl-[acyl-carrier protein] + acyl carrier protein + CO2 | cytosol | 2.3.1.41 | CSUB8521_RS01510 and (CSUB8521_RS07490 or CSUB8521_RS07610) | -
3-oxoacyl-[acyl-carrier-protein] reductase (n-C8:0) | 3-Oxooctanoyl-[acyl-carrier protein] + H+ + NADPH ⇌ (R)-3-Hydroxyoctanoyl-[acyl-carrier protein] + NADP+ | cytosol | 1.1.1.100 | CSUB8521_RS01365 or CSUB8521_RS03320 or CSUB8521_RS01425 | -
3-hydroxyacyl-[acyl-carrier-protein] dehydratase (n-C8:0) | (R)-3-Hydroxyoctanoyl-[acyl-carrier protein] → H2O + trans-Oct-2-enoyl-[acyl-carrier protein] | cytosol | 4.2.1.59 | CSUB8521_RS07960 | -
8-methyl-nonanoyl-ACPmalonyl-[acyl-carrier-protein] C-acyltransferase (decarboxylating) | 8-methyl-nonanoyl-ACP + H+ + Malonyl-[acyl-carrier protein] → 10-methyl-3-oxo-undecanoyl-ACP + acyl carrier protein + CO2 | cytosol | 2.3.1.41 | CSUB8521_RS01510 and (CSUB8521_RS07490 or CSUB8521_RS07610) | -
10-methyl-3-oxo-undecanoyl-ACPNADP+ oxidoreductase | 10-methyl-3-oxo-undecanoyl-ACP + H+ + NADPH ⇌ 10-methyl-3-hydroxy-undecanoyl-ACP + NADP+ | cytosol | 1.1.1.100 | CSUB8521_RS03320 or CSUB8521_RS01365 or CSUB8521_RS01425 | -
Fatty-Acid- Coenzyme A Ligase (Tetradecanoate) | ATP + CoA + tetradecanoate (n-C14:0) → AMP + Diphosphate + Tetradecanoyl-CoA (n-C14:0CoA) | cytosol | 6.2.1.3 | CSUB8521_RS01360 | -
C160 Fatty Acid Activation | ATP + CoA + Hexadecanoate (n-C16:0) → AMP + Palmitoyl-CoA (n-C16:0CoA) + Diphosphate | cytosol | 6.2.1.3 | CSUB8521_RS01360 | -
Fatty-Acid- Coenzyme A Ligase (Hexadecenoate) | ATP + CoA + Hexadecenoate (n-C16:1) ⇌ AMP + Hexadecenoyl-CoA (n-C16:1CoA) + Diphosphate | cytosol | - | CSUB8521_RS01360 | -
C180 Fatty Acid Activation | ATP + CoA + octadecanoate (n-C18:0) → AMP + Diphosphate + Stearoyl-CoA (n-C18:0CoA) | cytosol | 6.2.1.3 | CSUB8521_RS01360 | -
C181 Fatty Acid Activation | ATP + CoA + octadecenoate (n-C18:1) → AMP + Octadecenoyl-CoA (n-C18:1CoA) + Diphosphate | cytosol | 6.2.1.3 | CSUB8521_RS01360 | -
fatty-acid--CoA ligase (ANTEISO15) | ATP + CoA + Fatty acid (Anteiso-C15:0) ⇌ fa4coa,Anteiso-C15:0 CoA Anteisopentadecanoyl-CoA + AMP + Diphosphate | cytosol | 6.2.1.3 | CSUB8521_RS01360 | -
fatty-acid--CoA ligase (ANTEISO17) | ATP + CoA + Fatty acid (Anteiso-C17:0) ⇌ fa12coa,Anteiso-C17:0 CoA Anteisoheptadecanoyl-CoA + AMP + Diphosphate | cytosol | 6.2.1.3 | CSUB8521_RS01360 | -
fatty-acid--CoA ligase (ISO14) | ATP + CoA + Fatty acid (Iso-C14:0) ⇌ AMP + fa1coa,Iso-C14:0 CoA Isotetradecanoyl-CoA + Diphosphate | cytosol | 6.2.1.3 | CSUB8521_RS01360 | -
fatty-acid--CoA ligase (ISO15) | ATP + CoA + Fatty acid (Iso-C15:0) ⇌ AMP + fa3coa,Iso-C15:0 CoA Isopentadecanoyl-CoA + Diphosphate | cytosol | 6.2.1.3 | CSUB8521_RS01360 | -
fatty-acid--CoA ligase (ISO16) | ATP + CoA + Fatty acid (iso-C16:0) ⇌ AMP + fa6coa,Iso-C16:0 CoA Isohexadecanoyl-CoA + Diphosphate | cytosol | 6.2.1.3 | CSUB8521_RS01360 | -
fatty-acid--CoA ligase (ISO17) | ATP + CoA + Fatty acid (Iso-C17:0) ⇌ AMP + fa11coa, Iso-C17:0 CoA Isoheptadecanoyl-CoA + Diphosphate | cytosol | 6.2.1.3 | CSUB8521_RS01360 | -
beta-ketoacyl-ACP synthase | Acetyl-ACP + H+ + Malonyl-[acyl-carrier protein] → acyl carrier protein + Acetoacetyl-ACP + CO2 | cytosol | 2.3.1.41 | (CSUB8521_RS07610 or CSUB8521_RS07490) and CSUB8521_RS01510 | -
3-oxoacyl-[acyl-carrier-protein] reductase (n-C4:0) | Acetoacetyl-ACP + H+ + NADPH ⇌ (3R)-3-Hydroxyacyl-[acyl-carrier protein] + NADP+ | cytosol | 1.1.1.100 | CSUB8521_RS03320 or CSUB8521_RS01365 or CSUB8521_RS01425 | -
3-hydroxyacyl-[acyl-carrier-protein] dehydratase (n-C4:0) | (3R)-3-Hydroxyacyl-[acyl-carrier protein] → But-2-enoyl-[acyl-carrier protein] + H2O | cytosol | 4.2.1.59 | CSUB8521_RS07960 | -

Genes: CSUB8521_RS07960, CSUB8521_RS01365, CSUB8521_RS03320, CSUB8521_RS01425, CSUB8521_RS01510, CSUB8521_RS07490, CSUB8521_RS07610, CSUB8521_RS01505, CSUB8521_RS01360